D-galacturonate degradation I in Parabacteroides distasonis ATCC 8503
Subsystem of Generated by homology with MetaCyc database (JunGeng/Microbiota-D3), a genome-scale metabolic model of Parabacteroides distasonis ATCC 8503. It holds 3 reactions and 3 genes.

1. D-galacturonate isomerase (GALACTUROISOM-RXN), EC 5.3.1.12
   aldehydo-D-galacturonate <=> D-tagaturonate  (system)
   Genes: WP_041525607.1

2. 2-keto-3-deoxygluconate kinase;2-dehydro-3-deoxygluconokinase;2-keto-3-deoxy-gluconate kinase;2-dehydro-3-deoxy-D-gluconate kinase;2-dehydro-3-deoxygluconate kinase (DEOXYGLUCONOKIN-RXN), EC 2.7.1.178, 2.7.1.45
   2-dehydro-3-deoxy-D-gluconate + ATP => 2-dehydro-3-deoxy-D-gluconate 6-phosphate + ADP + H+  (system)
   Genes: WP_011967188.1

3. 2-dehydro-3-deoxy-D-gluconate-6-phosphate aldolase;2-keto-3-deoxygluconate 6-phosphate aldolase;2-dehydro-3-deoxy-phosphogluconate aldolase;2-dehydro-3-deoxy-D-gluconate-6-phosphate D-glyceraldehyde-3-phosphate-lyase (pyruvate-forming) (KDPGALDOL-RXN), EC 4.1.2.55, 4.1.2.14
   2-dehydro-3-deoxy-D-gluconate 6-phosphate => D-glyceraldehyde 3-phosphate + pyruvate  (system)
   Genes: WP_009016689.1

Genes: WP_009016689.1, WP_041525607.1, WP_011967188.1